One subsystem of KEGGMatrix (TheMEMOLab/SalmonMicrobialGenomeAtlas_SMGA), a genome-scale metabolic model of an organism or community that the file does not name: 38 reactions.
The model file names no subsystems; reactions are grouped by the subsystem or pathway that their identifiers have in BiGG, VMH, KEGG or MetaCyc, so a group may be only a fragment of its pathway.

reaction | equation | compartment | EC | gene rule | PMID
3-oxosteroid Delta5-Delta4-isomerase | Campesterol ⇌ Campest-4-en-3beta-ol | cytosol | - | - | -
3beta-hydroxy-Delta5-steroid:NAD+ 3-oxidoreductase | NAD+ + Campest-4-en-3beta-ol ⇌ H+ + NADH + Campest-4-en-3-one | cytosol | - | - | -
Campest-4-en-3-one,NADPH:steroid 5alpha-reductase | NADPH + Campest-4-en-3-one ⇌ NADP+ + 5alpha-Campestan-3-one | cytosol | - | - | -
5alpha-Campestan-3-one,NADPH:brassinosteroid C22alpha-hydroxylase | O2 + NADPH + 5alpha-Campestan-3-one ⇌ H2O + NADP+ + 22alpha-Hydroxy-5alpha-campestan-3-one | cytosol | - | - | -
22alpha-Hydroxy-campest-4-en-3-one,NADPH:steroid 5alpha-reductase | NADPH + 22alpha-Hydroxy-campest-4-en-3-one ⇌ NADP+ + 22alpha-Hydroxy-5alpha-campestan-3-one | cytosol | - | - | -
rxn07304 | 22alpha-Hydroxy-5alpha-campestan-3-one ⇌ 6-Deoxocathasterone | cytosol | - | - | -
6-Deoxocathasterone:brassinosteroid C23alpha-hydroxylase | O2 + 6-Deoxocathasterone ⇌ H2O + 6-Deoxoteasterone | cytosol | - | - | -
6-Deoxoteasterone:brassinosteroid C3-oxidoreductase | 6-Deoxoteasterone ⇌ 3-Dehydro-6-deoxoteasterone | cytosol | - | - | -
3-Dehydro-6-deoxoteasterone:brassinosteroid C6-oxidase | O2 + 3-Dehydro-6-deoxoteasterone ⇌ H2O + 3-Dehydroteasterone | cytosol | - | - | -
Teasterone:brassinosteroid C3-oxidoreductase | Teasterone ⇌ 3-Dehydroteasterone | cytosol | - | - | -
rxn07301 | 3-Dehydroteasterone ⇌ Typhasterol | cytosol | - | - | -
6-Deoxotyphasterol:brassinosteroid C6-oxidase | O2 + 6-Deoxotyphasterol ⇌ H2O + Typhasterol | cytosol | - | - | -
rxn07302 | O2 + AH2 + Typhasterol ⇌ H2O + A + Castasterone | cytosol | - | - | -
6-Deoxo-cathasterone:brassinosteroid C23alpha-hydroxylase | O2 + AH2 + Cathasterone ⇌ H2O + A + Teasterone | cytosol | - | - | -
rxn07299 | O2 + AH2 + Campestanol ⇌ H2O + A + 6alpha-Hydroxycampestanol | cytosol | - | - | -
rxn07300 | 6alpha-Hydroxycampestanol ⇌ 6-Oxocampestanol | cytosol | - | - | -
6-Oxocampestanol,NADPH:brassinosteroid C22alpha-hydroxylase | O2 + NADPH + 6-Oxocampestanol ⇌ H2O + NADP+ + Cathasterone | cytosol | - | - | -
6-Deoxoteasterone:brassinosteroid C6-oxidase | O2 + 6-Deoxoteasterone ⇌ H2O + Teasterone | cytosol | - | - | -
teasterone,reduced-flavoprotein:oxygen oxidoreductase(lactone-forming) | O2 + Reduced flavoprotein + Teasterone ⇌ H2O + Oxidized flavoprotein + 7-Oxateasterone | cytosol | - | - | -
typhasterol,reduced-flavoprotein:oxygen oxidoreductase(lactone-forming) | O2 + Reduced flavoprotein + Typhasterol ⇌ H2O + Oxidized flavoprotein + 7-Oxatyphasterol | cytosol | - | - | -
R08842 | 7-Oxateasterone ⇌ 7-Oxatyphasterol | cytosol | - | - | -
rxn07284 | 6alpha-Hydroxy-castasterone ⇌ Castasterone | cytosol | - | - | -
rxn07303 | Castasterone ⇌ Brassinolide | cytosol | - | - | -
rxn07305 | 3-Dehydro-6-deoxoteasterone ⇌ 6-Deoxotyphasterol | cytosol | - | - | -
rxn07306 | O2 + 6-Deoxotyphasterol ⇌ H2O + 6-Deoxocastasterone | cytosol | - | - | -
6-Deoxocastasterone:brassinosteroid C6-oxidase | O2 + 6-Deoxocastasterone ⇌ H2O + 6alpha-Hydroxy-castasterone | cytosol | - | - | -
rxn11688 | 3-epi-6-Deoxocathasterone ⇌ 6-Deoxotyphasterol | cytosol | - | - | -
R07790 | (22R,23R)-22,23-Dihydroxy-campest-4-en-3-one ⇌ 3-Dehydro-6-deoxoteasterone | cytosol | - | - | -
rxn11687 | 22alpha-Hydroxy-5alpha-campestan-3-one ⇌ 3-Dehydro-6-deoxoteasterone | cytosol | - | - | -
Campesterol,NADPH:brassinosteroid C22alpha-hydroxylase | O2 + NADPH + Campestanol ⇌ H2O + NADP+ + 6-Deoxocathasterone | cytosol | - | - | -
R07788 | 22alpha-Hydroxy-5alpha-campestan-3-one ⇌ 3-epi-6-Deoxocathasterone | cytosol | - | - | -
rxn07298 | 5alpha-Campestan-3-one ⇌ Campestanol | cytosol | - | - | -
Campest-4-en-3-one,NADPH:brassinosteroid C22alpha-hydroxylase | O2 + NADPH + Campest-4-en-3-one ⇌ H2O + NADP+ + 22alpha-Hydroxy-campest-4-en-3-one | cytosol | - | - | -
22alpha-Hydroxy-campesterol:3-oxosteroid | 22alpha-Hydroxy-campesterol ⇌ 22alpha-Hydroxy-campest-4-en-3-one | cytosol | - | - | -
22alpha-hydroxy-campest-4-en-3-one,NADPH:oxygen oxidoreductase (C-23-hydroxylating) | 22alpha-Hydroxy-campest-4-en-3-one ⇌ (22R,23R)-22,23-Dihydroxy-campest-4-en-3-one | cytosol | - | - | -
R07789 | (22R,23R)-22,23-Dihydroxycampesterol ⇌ (22R,23R)-22,23-Dihydroxy-campest-4-en-3-one | cytosol | - | - | -
Campesterol,NADPH:brassinosteroid C22alpha-hydroxylase | O2 + NADPH + Campesterol ⇌ H2O + NADP+ + 22alpha-Hydroxy-campesterol | cytosol | - | - | -
22alpha-hydroxy-campesterol,NADPH:oxygen oxidoreductase (C-23-hydroxylating) | 22alpha-Hydroxy-campesterol ⇌ (22R,23R)-22,23-Dihydroxycampesterol | cytosol | - | - | -

Subsystem: Brassinosteroid biosynthesis